AGORA2 Cutibacterium acnes HL072PA2: genome-scale metabolic model of Cutibacterium acnes HL072PA2 (version 2.01)
AGORA2 reconstructs the metabolism of human-associated microbes: drafts from KBase/ModelSEED refined with the DEMETER pipeline (Heinken et al. 2023, PMID 36658342).

The model has 2355 reactions, 2141 metabolites and 1118 genes. Metabolites by compartment: cytosol 1687, extracellular space 454.

Subsystems (reactions, genes):
- Exchange/demand reaction: 474, 111
- Transport, extracellular: 463, 117
- Drug metabolism: 171, 2
- Glycerophospholipid metabolism: 160, 67
- Fatty acid synthesis: 117, 10
- Nucleotide interconversion: 72, 46
- Cell wall biosynthesis: 52, 27
- Xenobiotics metabolism: 36, 26
- Glycolysis/gluconeogenesis: 34, 54
- Folate metabolism: 30, 31
- Valine, leucine, and isoleucine metabolism: 29, 23
- Vitamin B12 metabolism: 28, 28
- Arginine and proline metabolism: 27, 32
- Reactions with no subsystem: 23, 54
- Pentose phosphate pathway: 22, 28
- Citric acid cycle: 21, 24
- Pyruvate metabolism: 21, 27
- Fructose and mannose metabolism: 20, 49
- Ubiquinone and other terpenoid-quinone biosynthesis: 20, 9
- Histidine metabolism: 19, 23
- Pentose and glucuronate interconversions: 18, 26
- Peptide metabolism: 18, 5
- Flavonoid, isoflavonoid, and polyphenol metabolism: 18, 18
- Terpenoid backbone biosynthesis: 18, 16
- Methionine and cysteine metabolism: 17, 20
- Aminosugar metabolism: 17, 24
- Glycine, serine, alanine, and threonine metabolism: 17, 26
- NAD metabolism: 17, 24
- Pyrimidine catabolism: 16, 17
- Starch and sucrose metabolism: 15, 21
- Thiamine metabolism: 14, 23
- Lysine metabolism: 13, 15
- Purine catabolism: 13, 14
- Miscellaneous: 13, 20
- Vitamin B2 metabolism: 13, 12
- Phenylalanine metabolism: 13, 19
- Alanine and aspartate metabolism: 12, 14
- Propanoate metabolism: 11, 18
- Purine synthesis: 11, 12
- CoA synthesis: 10, 11
- Tyrosine metabolism: 10, 19
- Vitamin B6 metabolism: 10, 12
- Tryptophan metabolism: 10, 13
- Pyrimidine synthesis: 10, 12
- Heme synthesis: 10, 11
- Urea cycle: 9, 10
- Glutamate metabolism: 9, 14
- Inositol phosphate metabolism: 8, 13
- Biotin metabolism: 8, 6
- Sphingolipid metabolism: 8, 5
- Galactose metabolism: 8, 12
- Glyoxylate and dicarboxylate metabolism: 6, 5
- Beta-alanine metabolism: 6, 8
- Sulfur metabolism: 6, 9
- Plant polysaccharide degradation: 5, 5
- Glutathione metabolism: 5, 9
- N-glycan degradation: 5, 6
- Unassigned: 5, 24
- Fatty acid oxidation: 4, 5
- Nucleotide salvage pathway: 4, 7
- Others: 4, 14
- Phenylpropanoid biosynthesis: 4, 2
- Cholesterol metabolism: 4, 3
- Squalene and cholesterol synthesis: 4, 6
- Zeatin biosynthesis: 3, 3
- Nucleotide sugar metabolism: 3, 5
- Methane metabolism: 3, 2
- Lipopolysaccharide biosynthesis: 3, 4
- Isoquinoline alkaloid biosynthesis: 3, 4
- Aminobenzoate degradation: 2, 5
- Butanoate metabolism: 2, 1
- Atrazine degradation: 2, 2
- Oxidative phosphorylation: 2, 6
- Cyanoamino acid metabolism: 2, 5
- Benzoate degradation: 2, 2
- Nicotine degradation: 2, 2
- tRNA Charging: 2, 3
- Tetrahydrobiopterin metabolism: 2, 2
- Xylene degradation: 2, 1
- Limonene and pinene degradation: 2, 2
- Vitamin A metabolism: 2, 7
- ROS detoxification: 2, 6
- Carbon fixation pathways in prokaryotes: 1, 1
- Polycyclic aromatic hydrocarbon degradation: 1, 1
- Ether lipid metabolism: 1, 1
- Stilbene, coumarine and lignin synthesis: 1, 2
- C5-branched dibasic acid metabolism: 1, 2
- Toluene degradation: 1, 1
- Steroid metabolism: 1, 2
- Alkaloid synthesis: 1, 1
- Heparan sulfate degradation: 1, 1
- Geraniol degradation: 1, 2
- Glycosphingolipid metabolism: 1, 2
- Ascorbate and aldarate metabolism: 1, 1
- Histone phosphorylation: 1, 2
- Nitrogen metabolism: 1, 1
- Oxalate metabolism: 1, 2
- Carbon fixation in photosynthetic organisms: 1, 1
- Taurine and hypotaurine metabolism: 1, 2
- CoA catabolism: 1, 1
- Bile acid synthesis: 1, 6